AGORA2 Helicobacter pylori R046Wa: Terpenoid backbone biosynthesis
Organism: Helicobacter pylori R046Wa
14 reactions and 9 genes.
Reactions are grouped by the subsystem they have in other AGORA2 strains.

reaction | equation | compartment | EC | gene rule | PMID
1-deoxy-D-xylulose 5-phosphate synthase | Glyceraldehyde 3-phosphate + proton + Pyruvate => Carbon dioxide + 1-deoxy-D-xylulose 5-phosphate | cytoplasm | 4.1.3.37 | 1145116.3.917.peg | -
1-deoxy-D-xylulose reductoisomerase, reversible | 1-deoxy-D-xylulose 5-phosphate + proton + Nicotinamide adenine dinucleotide phosphate - reduced <=> 2-C-methyl-D-erythritol 4-phosphate + Nicotinamide adenine dinucleotide phosphate | cytoplasm | 1.1.1.267 | OUO_RS03175 or WP_000260740.1 | -
2-C-methyl-D-erythritol 4-phosphate cytidylyltransferase | 2-C-methyl-D-erythritol 4-phosphate + CTP + proton => 4-(cytidine 5-diphospho)-2-C-methyl-D-erythritol + Diphosphate | cytoplasm | 2.7.7.60 | OUO_RS06405 | -
4-(cytidine 5-diphospho)-2-C-methyl-D-erythritol kinase | 4-(cytidine 5-diphospho)-2-C-methyl-D-erythritol + ATP => 2-phospho-4-(cytidine 5-diphospho)-2-C-methyl-D-erythritol + ADP + proton | cytoplasm | 2.7.1.148 | OUO_RS08850 | -
2-C-methyl-D-erythritol 2,4-cyclodiphosphate synthase | 2-phospho-4-(cytidine 5-diphospho)-2-C-methyl-D-erythritol => 2-C-methyl-D-erythritol 2,4-cyclodiphosphate + CMP | cytoplasm | 4.6.1.12 | OUO_RS06405 | -
2C-methyl-D-erythritol 2,4 cyclodiphosphate dehydratase | 2-C-methyl-D-erythritol 2,4-cyclodiphosphate + Nicotinamide adenine dinucleotide - reduced => 1-hydroxy-2-methyl-2-(E)-butenyl 4-diphosphate + Water + Nicotinamide adenine dinucleotide | cytoplasm | 1.17.7.1 | OUO_RS05235 | -
1-hydroxy-2-methyl-2-(E)-butenyl 4-diphosphate reductase (dmpp) | 1-hydroxy-2-methyl-2-(E)-butenyl 4-diphosphate + proton + Nicotinamide adenine dinucleotide - reduced => Dimethylallyl diphosphate + Water + Nicotinamide adenine dinucleotide | cytoplasm | 1.17.1.2 | WP_000403576.1 or OUO_RS03725 | -
4-hydroxy-3-methylbut-2-enyl diphosphate reductase (NADP), reversible | 1-hydroxy-2-methyl-2-(E)-butenyl 4-diphosphate + proton + Nicotinamide adenine dinucleotide phosphate - reduced <=> Dimethylallyl diphosphate + Water + Nicotinamide adenine dinucleotide phosphate | cytoplasm | 1.17.1.2 | OUO_RS03725 or WP_000403576.1 | -
dimethylallyl-diphosphate:leachianone-G 2-dimethylallyltransferase | Dimethylallyl diphosphate + Leachianone G <=> Diphosphate + Sophoraflavanone G | cytoplasm | - | OUO_RS08710 | -
1-hydroxy-2-methyl-2-(E)-butenyl 4-diphosphate reductase (ipdp) | 1-hydroxy-2-methyl-2-(E)-butenyl 4-diphosphate + proton + Nicotinamide adenine dinucleotide - reduced => Water + Isopentenyl diphosphate + Nicotinamide adenine dinucleotide | cytoplasm | 1.17.1.2 | OUO_RS03725 or WP_000403576.1 | -
all-trans-Heptaprenyltransferase | all-trans-Heptaprenyl diphosphate + Isopentenyl diphosphate => all-trans-Octaprenyl diphosphate + Diphosphate | cytoplasm | 2.5.1.90 | - | -
trans-hexaprenyltranstransferase | all-trans-Hexaprenyl diphosphate + Isopentenyl diphosphate => all-trans-Heptaprenyl diphosphate + Diphosphate | cytoplasm | 2.5.1.30 | - | -
Hexaprenyl-pyrophosphate-synthase | Farnesyl diphosphate + 3 Isopentenyl diphosphate => all-trans-Hexaprenyl diphosphate + 3 Diphosphate | cytoplasm | 2.5.1.83 | - | -
isopentenyl-diphosphateNAD(P)+ oxidoreductase | 1-hydroxy-2-methyl-2-(E)-butenyl 4-diphosphate + proton + Nicotinamide adenine dinucleotide phosphate - reduced => Water + Isopentenyl diphosphate + Nicotinamide adenine dinucleotide phosphate | cytoplasm | 1.17.1.2 | WP_000403576.1 or OUO_RS03725 | -

Genes: OUO_RS08850, WP_000403576.1, OUO_RS03725, OUO_RS03175, WP_000260740.1, 1145116.3.917.peg, OUO_RS08710, OUO_RS05235, OUO_RS06405